One subsystem of Lactobacillus salivarius strain CCuG45735 (Tjmoutinho/Lactobacillus), a genome-scale metabolic model of Ligilactobacillus salivarius: 13 reactions and 16 genes.
The model file names no subsystems; reactions are grouped by the subsystem or pathway that their identifiers have in BiGG, VMH, KEGG or MetaCyc, so a group may be only a fragment of its pathway.

reaction | equation | compartment | EC | gene rule | PMID
ATP:D-ribose 5-phosphotransferase | ATP + D-Ribose <-> ADP + H+ + ribose-5-phosphate | cytosol | 2.7.1.15 | 1624__SBML_DOT?SBML_DOT__peg_._267 | -
ATP:D-ribose-5-phosphate diphosphotransferase | ATP + ribose-5-phosphate <-> AMP + H+ + PRPP | cytosol | 2.7.6.1 | 1624__SBML_DOT?SBML_DOT__peg_._1467 or 1624__SBML_DOT?SBML_DOT__peg_._153 | -
Sedoheptulose-7-phosphate:D-glyceraldehyde-3-phosphate glycolaldehyde transferase | Glyceraldehyde3-phosphate + Sedoheptulose7-phosphate <-> ribose-5-phosphate + D-Xylulose5-phosphate | cytosol | 2.2.1.1 | 1624__SBML_DOT?SBML_DOT__peg_._1697 | -
D-Ribose 1,5-phosphomutase | Ribose 1-phosphate <-> ribose-5-phosphate | cytosol | 5.4.2.2, 5.4.2.7 | 1624__SBML_DOT?SBML_DOT__peg_._1098 | -
D-Ribulose-5-phosphate 3-epimerase | D-Ribulose5-phosphate <-> D-Xylulose5-phosphate | cytosol | 5.1.3.1 | 1624__SBML_DOT?SBML_DOT__peg_._1824 or 1624__SBML_DOT?SBML_DOT__peg_._1410 | -
D-Xylulose 5-phosphate D-glyceraldehyde-3-phosphate-lyase (adding phosphate; acetyl-phosphate-forming) | Phosphate + D-Xylulose5-phosphate -> H2O + Glyceraldehyde3-phosphate + Acetylphosphate | cytosol | 4.1.2.22, 4.1.2.9 | 1624__SBML_DOT?SBML_DOT__peg_._1366 or 1624__SBML_DOT?SBML_DOT__peg_._1705 | -
sedoheptulose-7-phosphate:D-glyceraldehyde-3-phosphate glyceronetransferase | Glyceraldehyde3-phosphate + Sedoheptulose7-phosphate <-> D-fructose-6-phosphate + D-Erythrose4-phosphate | cytosol | 2.2.1.2 | 1624__SBML_DOT?SBML_DOT__peg_._1698 or 1624__SBML_DOT?SBML_DOT__peg_._1844 | -
ATP:2-dehydro-3-deoxy-D-gluconate 6-phosphotransferase | ATP + 2-keto-3-deoxygluconate <-> ADP + H+ + 2-Keto-3-deoxy-6-phosphogluconate | cytosol | 2.7.1.178, 2.7.1.45 | 1624__SBML_DOT?SBML_DOT__peg_._1443 | -
ATP:(R)-glycerate 2-phosphotransferase | ATP + Glycerate <-> ADP + H+ + 2-Phospho-D-glycerate | cytosol | 2.7.1.-, 2.7.1.165, 2.7.1.31 | 1624__SBML_DOT?SBML_DOT__peg_._1521 | -
Deoxyribokinase | ADP + H+ + deoxyribose-5-phosphate <-> ATP + Thyminose | cytosol | 2.7.1.15 | 1624__SBML_DOT?SBML_DOT__peg_._267 | -
beta-D-Glucose-6-phosphate:NADP+ 1-oxoreductase | NADP + beta-D-Glucose 6-phosphate <-> NADPH + H+ + 6-phospho-D-glucono-1-5-lactone | cytosol | 1.1.1.49 | 1624__SBML_DOT?SBML_DOT__peg_._307 | -
6-Phospho-D-glucono-1,5-lactone lactonohydrolase | H2O + 6-phospho-D-glucono-1-5-lactone -> H+ + 6-Phospho-D-gluconate | cytosol | 3.1.1.31 | 1624__SBML_DOT?SBML_DOT__peg_._978 | -
6-Phospho-D-gluconate:NADP+ 2-oxidoreductase (decarboxylating) | NADP + 6-Phospho-D-gluconate -> NADPH + CO2 + D-Ribulose5-phosphate | cytosol | 1.1.1.351, 1.1.1.44 | 1624__SBML_DOT?SBML_DOT__peg_._491 | -

Subsystem: Pentose phosphate pathway